Methane metabolism - Corynebacterium sp. Z-1
KEGG pathway core00680
Organism: Corynebacterium sp. Z-1 (Prokaryotes > Bacteria > Actinomycetota > Corynebacterium)
Genes are placed on KEGG's reference pathway by orthology. The organism may not use every step.
Only part of this genome's gene assignments is listed here.
Class: Metabolism > Energy metabolism

Serine biosynthesis, glycerate-3P => serine (module M00020, complete in this genome):
1) 3-Phospho-D-glycerate => 3-Phosphonooxypyruvate. 3-Phospho-D-glycerate + NAD+ <=> 3-Phosphonooxypyruvate + NADH + H+ (R01513, EC 1.1.1.95). Catalysed by D-3-phosphoglycerate dehydrogenase / 2-oxoglutarate reductase: serA (RIU96_07465).
2) 3-Phosphonooxypyruvate => O-Phospho-L-serine. O-Phospho-L-serine + 2-Oxoglutarate <=> 3-Phosphonooxypyruvate + L-Glutamate (R04173, EC 2.6.1.52). Catalysed by phosphoserine aminotransferase: serC (RIU96_05625).
3) O-Phospho-L-serine => L-Serine. O-Phospho-L-serine + H2O <=> L-Serine + Orthophosphate (R00582, EC 3.1.3.3). Catalysed by phosphoserine phosphatase: serB (RIU96_11685).

Further reactions:
  Glycine => L-Serine. 5,10-Methylenetetrahydrofolate + Glycine + H2O <=> Tetrahydrofolate + L-Serine (R00945, EC 2.1.2.1). Catalysed by glycine hydroxymethyltransferase: glyA (RIU96_06540).
  2-Phospho-D-glycerate <=> Phosphoenolpyruvate. 2-Phospho-D-glycerate <=> Phosphoenolpyruvate + H2O (R00658, EC 4.2.1.11). Catalysed by enolase 1/2/3: eno (RIU96_10715).
  Oxaloacetate => (S)-Malate. (S)-Malate + NAD+ <=> Oxaloacetate + NADH + H+ (R00342, EC 1.1.1.37). Catalysed by malate dehydrogenase: RIU96_11150.
  Acetyl phosphate <=> Acetyl-CoA. Acetyl-CoA + Orthophosphate <=> CoA + Acetyl phosphate (R00230, EC 2.3.1.8). Catalysed by phosphate acetyltransferase: pta (RIU96_00670).
  (2R)-3-Sulfolactate => 3-Sulfopyruvate. (2R)-3-Sulfolactate + NAD+ <=> 3-Sulfopyruvate + NADH + H+ (R07136, EC 1.1.1.37). Catalysed by malate dehydrogenase: RIU96_11150.
  Glycerone phosphate <=> D-Fructose 1,6-bisphosphate. D-Fructose 1,6-bisphosphate <=> Glycerone phosphate + D-Glyceraldehyde 3-phosphate (R01068, EC 4.1.2.13). Catalysed by fructose-bisphosphate aldolase, class II: fbaA (RIU96_00710).
  D-Fructose 1,6-bisphosphate => D-Fructose 6-phosphate. D-Fructose 1,6-bisphosphate + H2O <=> D-Fructose 6-phosphate + Orthophosphate (R00762, EC 3.1.3.11). Catalysed by fructose-1,6-bisphosphatase II: glpX (RIU96_06580).
  L-Serine => 5,10-Methylenetetrahydromethanopterin. L-Serine + 5,6,7,8-Tetrahydromethanopterin <=> 5,10-Methylenetetrahydromethanopterin + Glycine + H2O (R09099, EC 2.1.2.1). Catalysed by glycine hydroxymethyltransferase: glyA.

Modules complete in this genome:
  Serine biosynthesis, glycerate-3P => serine (M00020)
